NT5049 (franciscozorrilla/melanie_screen_GEMs), a genome-scale metabolic model of an organism or community that the file does not name: subsystems with one or two reactions
The model file names no subsystems; reactions are grouped by the subsystem or pathway that their identifiers have in BiGG, VMH, KEGG or MetaCyc, so a group may be only a fragment of its pathway.

- 2-Oxoglutarate + H+ + Isochorismate => 2-Succinyl-6-hydroxy-2,4-cyclohexadiene-1-carboxylate + CO2 + Pyruvate in the cytosol. 2 succinyl 6 hydroxy 2 4 cyclohexadiene 1 carboxylate synthase (EC 2.2.1.9, 2.5.1.64, 4.1.1.71), encoded by NZ_LR699004_1_2514.
Subsystem: Ubiquinone and other terpenoid-quinone biosynthesis

- (R)-3-Hydroxydodecanoyl-[acyl-carrier protein] + CoA <=> Acyl carrier protein + (R)-3-Hydroxydodecanoyl-CoA in the cytosol. 3 Hydroxyacyl ACPCoA Transacylase, no gene assigned.
- 3-Oxododecanoyl-CoA + H+ + NADPH <=> NADP+ + (R)-3-Hydroxydodecanoyl-CoA in the cytosol. R  Hydroxyacyl CoANADP oxidoreductase, no gene assigned.
Subsystem: PHAs Metabolism

- CoA + 3-Oxoadipyl-CoA => Acetyl-CoA + Succinyl-CoA in the cytosol. 3-oxoadipyl-CoA thiolase (EC 2.3.1.174), no gene assigned.
Subsystem: Benzoate degradation

- 2 H2O + Alpha-L-Arabinan (3 subunits) => 3 L-Arabinose in the extracellular space. Alpha-N-arabinofuranosidase, encoded by NZ_LR699004_1_124.
Subsystem: Pentose and glucuronate interconversions

- ATP + CoA + Propionate (n-C3:0) => AMP + Propanoyl-CoA + Diphosphate in the cytosol. Acetyl-CoA synthase (propionate) (EC 6.2.1.17), encoded by NZ_LR699004_1_646.
- ATP + Bicarbonate + Propanoyl-CoA => ADP + H+ + (S)-Methylmalonyl-CoA + Phosphate in the cytosol. Propionyl-CoA carboxylase (EC 6.4.1.3), encoded by NZ_LR699004_1_3472.
Subsystem: Propanoate metabolism

- CoA + NAD+ + R Acetoin => Acetaldehyde + Acetyl-CoA + H+ + NADH in the cytosol. Acetoin dehydrogenase, encoded by NZ_LR699004_1_1306.
Subsystem: Alternate Carbon, Butanediol Metabolism

- DAMP + DATP <=> 2 DADP in the cytosol. Adenylate kinase (d form), encoded by NZ_LR699004_1_1752.
- ATP + H+ + Sulfate => Adenosine 5'-phosphosulfate + Diphosphate in the cytosol. Sulfate adenylyltransferase (EC 2.7.7.4), encoded by NZ_LR699004_1_440 and NZ_LR699004_1_441.
Subsystem: Nucleotides

- 5-amino-1-(5-phospho-D-ribosyl)imidazole + H2O => 4-Amino-5-hydroxymethyl-2-methylpyrimidine + Glycolaldehyde + 0.5 O2 + Phosphate in the cytosol. 4 amino 5 hydroxymethyl 2 methylpyrimidine synthetase, encoded by NZ_LR699004_1_3879.
- Dethiobiotin + 2 Sulfur => Biotin + H+ + Hydrogen sulfide in the cytosol. Biotin synthase (EC 2.8.1.6), encoded by NZ_LR699004_1_3128.
Subsystem: Coenzymes and prosthetic groups

- 5-amino-1-(5-phospho-D-ribosyl)imidazole + ATP + CO2 + H2O => 5-amino-1-(5-phospho-D-ribosyl)imidazole-4-carboxylate + ADP + 2 H+ + Phosphate in the cytosol. Phosphoribosylaminoimidazole carboxylase  ATP dependent, encoded by NZ_LR699004_1_884.
Subsystem: Purine metabolism (De novo)

- 5-amino-1-(5-phospho-D-ribosyl)imidazole + CO2 <=> 5-amino-1-(5-phospho-D-ribosyl)imidazole-4-carboxylate + H+ in the cytosol. Phosphoribosylaminoimidazole carboxylase (EC 4.1.1.21), encoded by NZ_LR699004_1_884.
Subsystem: IMP Biosynthesis

- D-Glyceraldehyde + H+ + NADPH => Glycerol + NADP+ in the cytosol. Alcohol dehydrogenase  glycerol  NADP (EC 1.1.1.72), encoded by NZ_LR699004_1_4099.
Subsystem: Glycerolipid metabolism

- H2O + NAD+ + Indole 3 acetaldehyde => 2 H+ + NADH + Indole 3 acetate in the cytosol. Aldehyde dehydrogenase (indole-3-acetaldehyde, NAD) (EC 1.2.1.3), no gene assigned.
Subsystem: Tryptophan metabolism

- Chorismate + Ammonium => Anthranilate + H+ + H2O + Pyruvate in the cytosol. Anthranilate synthase 2 (EC 4.1.3.27), encoded by NZ_LR699004_1_4441.
Subsystem: Phenylalanine, tyrosine and tryptophan biosynthesis

- L-Arginine + H2O => Ornithine + Urea in the cytosol. Arginase (EC 3.5.3.1), encoded by NZ_LR699004_1_3674.
Subsystem: Urea cycle/amino group metabolism

- L-Aspartate + H+ => L-Alanine + CO2 in the cytosol. Aspartate 4-decarboxylase (EC 4.1.1.12), encoded by NZ_LR699004_1_2350.
Subsystem: Alanine, aspartate and glutamate metabolism

- H2O + Cellobiose => 2 D-Glucose in the cytosol. Beta-glucosidase (EC 3.2.1.74), encoded by NZ_LR699004_1_145.
- H2O + Maltose => 2 D-Glucose in the cytosol. Alpha glucosidase (EC 3.2.1.20), encoded by NZ_LR699004_1_916 or NZ_LR699004_1_934.
Subsystem: Starch and sucrose metabolism

- 2 H2O + Cellulose (n=6 repeating units) => 3 Cellobiose in the cytosol. Celluase, no gene assigned.
Subsystem: Cellulose Metabolism

- H2O + Choline sulfate => Choline + H+ + Sulfate in the cytosol. CHOLINE-SULFATASE-RXN (EC 3.1.6.6), encoded by NZ_LR699004_1_1801.
Subsystem: Alternate Carbon and Nitrogen source, Amines and Polyamines Metabolism

- ATP + Deoxyguanosine => ADP + DGMP + H+ in the cytosol. Deoxyguanosine kinase (EC 2.7.1.113, 2.7.1.145, 2.7.1.74), no gene assigned.
- ATP + IDP => ADP + ITP in the cytosol. Nucleoside diphosphate kinase  ATPIDP (EC 2.7.4.6), encoded by NZ_LR699004_1_480.
Subsystem: Purine metabolism

- 2,3-Dihydrodipicolinate + H+ + NADH <=> NAD+ + 2,3,4,5-Tetrahydrodipicolinate in the cytosol. Dihydrodipicolinate reductase (NADH) reversible (EC 1.3.1.26), encoded by NZ_LR699004_1_1076.
Subsystem: Lysine biosynthesis

- Dihydroneopterin => Glycolaldehyde + 2 Amino 4 hydroxy 6 hydroxymethyl 7 8 dihydropteridine in the cytosol. Dihydroneopterin aldolase, encoded by NZ_LR699004_1_5.
- Chorismate + Ammonium => 4-amino-4-deoxychorismate + H2O in the cytosol. PABB (EC 2.6.1.85), encoded by NZ_LR699004_1_2319.
Subsystem: Folate biosynthesis

- (S)-Dihydroorotate + Menaquinone 6 <=> Orotate + Menaquinol 6 in the cytosol. DHORD3 (EC 1.3.3.1), no gene assigned.
Subsystem: UTP/CTP de novo Synthesis

- CoA + 2 H2O + 1,2-Dihydroxy-1,2-dihydrophenylacetyl-CoA => (3S)-3-Hydroxyadipyl-CoA + Acetyl-CoA + H+ + H2 in the cytosol. 1,2-Dihydroxy-1,2-dihydrophenylacetyl-CoA Hydratase/Isomerase/Ketothiolase complex, encoded by NZ_LR699004_1_598.
Subsystem: Phenylacetyl-CoA pathway

- GTP + 3 H2O => Formate + 2 H+ + Diphosphate + 2 5 Diamino 6 hydroxy 4 5 phosphoribosylamino pyrimidine in the cytosol. GTP cyclohydrolase II, encoded by NZ_LR699004_1_159 or NZ_LR699004_1_394.
- H+ + H2O + 2 5 Diamino 6 hydroxy 4 5 phosphoribosylamino pyrimidine => 5-Amino-6-(5'-phosphoribosylamino)uracil + Ammonium in the cytosol. Diaminohydroxyphosphoribosylaminopyrimidine deaminase, encoded by NZ_LR699004_1_1504 or NZ_LR699004_1_2580.
Subsystem: Riboflavin metabolism

- Methanesulfonate + O2 + Flavin mononucleotide reduced => Formaldehyde + FMN + H+ + H2O + Sulfite in the cytosol. FmnRD dependent monooxygenase  methanesulfonate, no gene assigned.
Subsystem: Phosphate and sulfur

- 2 Flavodoxin semi oxidized + NADPH => 2 Flavodoxin reduced + H+ + NADP+ in the cytosol. Flavodoxin reductase (NADPH), encoded by NZ_LR699004_1_3619.
Subsystem: Iron uptake and metabolism

- H+ + NADP+ + 2 Reduced ferredoxin <=> NADPH + 2 Oxidized ferredoxin in the cytosol. Ferredoxin---NADP+ reductase (EC 1.18.1.2), encoded by NZ_LR699004_1_2159.
Subsystem: Photosynthesis

- NADP+ + Reduced ferredoxin <=> H+ + NADPH + Oxidized ferredoxin in the cytosol. FRDO (EC 1.18.1.2), encoded by NZ_LR699004_1_1446 and NZ_LR699004_1_1447.
- 3 H+ [cytosol] + NADPH [cytosol] + Menaquinone 6 [cytosol] => NADP+ [cytosol] + 2 H+ [extracellular space] + Menaquinol 6 [cytosol]. NDH 1, encoded by NZ_LR699004_1_1785 and NZ_LR699004_1_1788.
Subsystem: Respiratory chain

- 5,6,7,8-Tetrahydrofolate + S Aminomethyldihydrolipoylprotein => 5,10-Methylenetetrahydrofolate + Ammonium + Dihydrolipolprotein in the cytosol. Glycine cleavage complex (EC 2.1.2.10), encoded by NZ_LR699004_1_4082 or (NZ_LR699004_1_4082 and NZ_LR699004_1_883).
Subsystem: One carbon pool by folate

- 3 H2O + Beta-1,3/1,4-glucan (Barley, n=4, Glc beta1->3,4 Glc) => 4 D-Glucose in the cytosol. Glucan hydrolysis by beta-1,4- and beta-1,3 glucosidase, encoded by NZ_LR699004_1_145 or NZ_LR699004_1_2461.
- 5 H2O + Beta-1,3/1,4-glucan (Barley, n=6, Glc beta1->3,4 Glc) => 6 D-Glucose in the cytosol. Glucan hydrolysis by beta-1,4- and beta-1,3 glucosidase, encoded by NZ_LR699004_1_145 or NZ_LR699004_1_2461.
Subsystem: Glucan Metabolism

- 4-Aminobutanoate [cytosol] + L-Glutamate [extracellular space] <=> L-Glutamate [cytosol] + 4-Aminobutanoate [extracellular space]. 4-aminobutyrate/glutamate antiport, encoded by NZ_LR699004_1_4250.
Subsystem: Putative Transporters

- 2 Glyoxylate + H+ => 2-Hydroxy-3-oxopropanoate + CO2 in the cytosol. Glyoxalate carboligase (EC 4.1.1.47), encoded by NZ_LR699004_1_2875.
- ATP + (R)-Glycerate => 3-Phospho-D-glycerate + ADP + H+ in the cytosol. Glycerate kinase (EC 2.7.1.31), encoded by NZ_LR699004_1_1681.
Subsystem: Glyoxylate Metabolism

- 1124 H2O + Glycogen (n=1500 repeat units) (glc alpha 1,4/6 glc) => 750 D-Glucose + 375 Maltose in the extracellular space. Glycogen hydrolysis by samylases, encoded by NZ_LR699004_1_934.
Subsystem: Glycogen Metabolism

- 2 Reduced glutathione + Hydrogen peroxide => Oxidized glutathione + 2 H2O in the cytosol. Glutathione peridoxase (EC 1.11.1.9), encoded by NZ_LR699004_1_3802.
Subsystem: Glutathione metabolism

- 2 H+ + NADH + Hydroxylamine => H2O + NAD+ + Ammonium in the cytosol. Hydroxylamine reductase (EC 1.7.99.1), encoded by NZ_LR699004_1_3261.
- Nitrate + Reduced thioredoxin => H2O + Nitrite + Oxidized thioredoxin in the cytosol. NTRARz, encoded by NZ_LR699004_1_825.
Subsystem: Nitrite metabolism

- Acetyl-CoA + 20 H+ + 7 Malonyl-CoA + 14 NADPH => 7 CO2 + 8 CoA + 6 H2O + Hexadecanoate (n-C16:0) + 14 NADP+ in the cytosol. B-ketoacyl synthetase (palmitate, n-C16:0) (EC 2.3.1.85), encoded by NZ_LR699004_1_1381 or (NZ_LR699004_1_1381 and NZ_LR699004_1_420 and NZ_LR699004_1_4339).
Subsystem: Fatty acid elongation

- Menaquinol 8 + 2 Pyruvate + Dihydrolipoyl carrier protein LarG <=> 2 D-Lactate + Menaquinone 8 + Lipoyl carrier protein LarG in the cytosol. Lactate dehydrogenase, encoded by NZ_LR699004_1_883.
Subsystem: Anaplerotic Pathway

- H2O + Laminaribiose => 2 D-Glucose in the cytosol. Laminaribiase, encoded by NZ_LR699004_1_145.
- 14 H2O + Laminarin (n=30 repeat units, beta -1,3 glc) => 15 Laminaribiose in the extracellular space. Laminarinase (extracellular), encoded by NZ_LR699004_1_2461.
Subsystem: Laminarine Metabolism

- D-Glucose 6-phosphate => 1D-myo-Inositol 1-phosphate in the cytosol. Myo Inositol 1 phosphate synthase (EC 5.5.1.4), encoded by NZ_LR699004_1_2931.
Subsystem: Inositol phosphate metabolism

- 4.5 H+ [cytosol] + NADH [cytosol] + Ubiquinone-8 [cytosol] => NAD+ [cytosol] + Ubiquinol-8 [cytosol] + 3.5 H+ [extracellular space]. NADH dehydrogenase (ubiquinone-8 & 3.5 protons) (EC 1.6.5.3), encoded by NZ_LR699004_1_1785 and NZ_LR699004_1_1786 and NZ_LR699004_1_1788.
- H+ + NADPH + Succinyl-CoA <=> CoA + NADP+ + Succinic semialdehyde in the cytosol. Succinyl-coA reductase (NADPH) (EC 1.2.1.76), no gene assigned.
Subsystem: Oxidoreduction of electron transfer metabolites

- ATP + H2O => ADP + H+ + Phosphate in the cytosol. Nucleoside-triphosphatase (ATP) (EC 3.6.4.9), encoded by NZ_LR699004_1_1911 or NZ_LR699004_1_1975 or NZ_LR699004_1_2470.
- ATP + H2O => ADP + H+ + Phosphate in the cytosol. ATP maintenance requirement (EC 3.6.1.15, 3.6.1.3, 3.6.1.5), spontaneous (no gene).
Subsystem: Biomass and maintenance functions

- 5 H+ + Nitrite + 2 Ferredoxin (reduced form 4:2) => H2O + 2 Ferredoxin (oxidized form 4:2) + Hydroxylamine in the cytosol. Nitrite Reductase (hydroxylamine forming), no gene assigned.
Subsystem: Nitrate Reduction Pathway

- ATP [cytosol] + H2O [cytosol] + Ornithine [extracellular space] => ADP [cytosol] + H+ [cytosol] + Ornithine [cytosol] + Phosphate [cytosol]. Ornithine transport via ABC system (EC 3.6.3.21), encoded by NZ_LR699004_1_2412 or NZ_LR699004_1_461.
Subsystem: ORN transport

- Phenylacetic acid [extracellular space] <=> Phenylacetic acid [periplasm]. Phenylacetic acid transport via outer membrane porin, encoded by NZ_LR699004_1_3857.
Subsystem: Aromatic Acid Breakdown

- H2 + O2 + Phenylacetyl-CoA => 1,2-Dihydroxy-1,2-dihydrophenylacetyl-CoA in the cytosol. Phenylacetyl-CoA oxygenase/reductase, encoded by NZ_LR699004_1_1965 and NZ_LR699004_1_2252 and NZ_LR699004_1_3161.
Subsystem: Phenylalanine metabolism

- ATP + Diphosphate => ADP + Inorganic triphosphate in the cytosol. Polyphosphate kinase, encoded by NZ_LR699004_1_3270.
- ATP + Phosphate => ADP + Diphosphate in the cytosol. Polyphosphate kinase, encoded by NZ_LR699004_1_3270.
Subsystem: Respiration

- O2 + Pyridoxine => Hydrogen peroxide + Pyridoxal in the cytosol. Pyridoxine oxidase (EC 1.4.3.5), encoded by NZ_LR699004_1_1750 or NZ_LR699004_1_3173.
Subsystem: Vitamin B6 metabolism

- 2 Hydrogen peroxide + Pyridoxamine => 2 H2O + Ammonium + 0.5 O2 + Pyridoxal in the cytosol. Pyridoxal oxidase (EC 1.4.3.5), encoded by NZ_LR699004_1_3173.
Subsystem: Pyridoxine Metabolism

- H2O + Raffinose => D-Fructose + Melibiose in the cytosol. Raffinose hydrolyzing enzyme (EC 3.2.1.26), encoded by NZ_LR699004_1_3580.
Subsystem: Raffinose Metabolism

- H2O + Raffinose => D-Fructose + Melibiose in the periplasm. Raffinose hydrolase (EC 3.2.1.26), encoded by NZ_LR699004_1_3580.
Subsystem: Alternate Carbon source

- H+ [extracellular space] + D-Sorbitol [extracellular space] => H+ [cytosol] + D-Sorbitol [cytosol]. D sorbitol transport in via proton symport, encoded by NZ_LR699004_1_42.
Subsystem: Secondary transporters

- D-Fructose 6-phosphate + UDPglucose => H+ + Sucrose 6-phosphate + UDP in the cytosol. Sucrose phosphate synthase (EC 2.4.1.14), encoded by NZ_LR699004_1_4331.
Subsystem: Glycogen and sucrose metabolism

- Succinate [cytosol] + Fumarate [extracellular space] <=> Fumarate [cytosol] + Succinate [extracellular space]. Succinate:fumarate antiporter, encoded by NZ_LR699004_1_3144.
Subsystem: FUM transport

- 5 H+ + 3 NADPH + Sulfite => 3 H2O + Hydrogen sulfide + 3 NADP+ in the cytosol. Sulfite reductase (NADPH2) (EC 1.8.1.2), encoded by NZ_LR699004_1_828.
Subsystem: Sulfur metabolism

- DTDP-L-rhamnose + NADP+ <=> DTDP-4-dehydro-6-deoxy-L-mannose + H+ + NADPH in the cytosol. DTDP-4-dehydrorhamnose reductase (EC 1.1.1.133), encoded by NZ_LR699004_1_86.
Subsystem: Lipopolysaccharide biosynthesis

- Hydrogen peroxide + Reduced thioredoxin => 2 H2O + Oxidized thioredoxin in the cytosol. Hydrogen peroxide reductase (thioredoxin) (EC 1.11.1.16), encoded by NZ_LR699004_1_2029 or NZ_LR699004_1_825 or (NZ_LR699004_1_1002 and NZ_LR699004_1_2466) or (NZ_LR699004_1_1930 and NZ_LR699004_1_2466) or (NZ_LR699004_1_2452 and NZ_LR699004_1_825).
Subsystem: Cofactor and Prosthetic Group Metabolism

- H2O + Thiamin => 4-Amino-5-hydroxymethyl-2-methylpyrimidine + 4-Methyl-5-(2-hydroxyethyl)-thiazole + H+ in the cytosol. Thiaminase (EC 3.5.99.2), no gene assigned.
Subsystem: Thiamine metabolism

- H2O + UDP-N-acetyl-D-glucosamine => N-Acetyl-D-mannosamine + H+ + UDP in the cytosol. UDP-N-acetyl-D-glucosamine 2-epimerase (Hydrolysis) (EC 5.1.3.7), encoded by NZ_LR699004_1_4390.
Subsystem: Aminosugar metabolism